A KEGG organism pathway
Organism: Xenorhabdus nematophila AN6/1 (Prokaryotes > Bacteria > Enterobacteria > Xenorhabdus)
Derived from the reference map by orthology, which does not show that the pathway is active here.

## Genes
- mutS (XNC2_3696): methyl-directed mismatch repair, recognizes exocyclic adducts of guanosine [K03555]
- mutL (XNC2_0443): enzyme in methyl-directed mismatch repair, stimulates binding of Vsr and MutS to heteroduplex DNA [K03572]
- mutH (XNC2_1022): putative methyl-directed mismatch repair protein with restriction endonuclease-like domain [K03573]
- uvrD (XNC2_0406): DNA-dependent ATPase I and helicase II [K03657; EC 5.6.2.4]
- XNC2_1697: putative UvrD/REP helicase [K03657; EC 5.6.2.4]
- sbcB (XNC2_2652): exonuclease I, 3'--> 5'-specific; deoxyribophosphodiesterase [K01141; EC 3.1.11.1]
- xseA (XNC2_1896): exonuclease VII, large subunit [K03601; EC 3.1.11.6]
- xseB (XNC2_0982): exonuclease VII, small subunit [K03602; EC 3.1.11.6]
- recJ (XNC2_1115): ssDNA exonuclease, 5'--> 3'-specific, Mg-dependent [K07462; EC 3.1.-.-]
- ssb (XNC2_3769): ssDNA-binding protein controls activity of RecBCD nuclease [K03111]
- ssb (XNC2_3326): single-stranded DNA-binding protein [K03111]
- ssb (XNC2_3408): single-strand binding protein [K03111]
- ssb (XNC2_3509): ssDNA-binding protein controls activity of RecBCD nuclease [K03111]
- dnaE (XNC2_3845): DNA polymerase III, alpha subunit [K02337; EC 2.7.7.7]
- dnaN (XNC2_0002): DNA polymerase III, beta-subunit [K02338; EC 2.7.7.7]
- dnaX (XNC2_0937): DNA polymerase III, tau and gamma subunits; DNA elongation factor III [K02343; EC 2.7.7.7]
- holA (XNC2_1302): DNA polymerase III, delta subunit, probably ATP hydrolase [K02340; EC 2.7.7.7]
- holB (XNC2_2627): DNA polymerase III, delta prime subunit [K02341; EC 2.7.7.7]
- dnaQ (XNC2_3565): DNA polymerase III: epsilon subunit, 3-5 exonucleolytic proofreading function [K02342; EC 2.7.7.7]
- XNC2_p0104: Ycg4D [K02342; EC 2.7.7.7]
- holE (XNC2_1864): DNA polymerase III, theta subunit [K02345; EC 2.7.7.7]
- holC (XNC2_4108): DNA polymerase III, chi subunit [K02339; EC 2.7.7.7]
- holD (XNC2_3482): DNA polymerase III, psi subunit [K02344; EC 2.7.7.7]
- ligA (XNC2_3087): DNA ligase [K01972; EC 6.5.1.2]
- ligB (XNC2_4358): DNA ligase [K01972; EC 6.5.1.2]
- dam (XNC2_0059): DNA adenine methylase [K06223; EC 2.1.1.72]
- dam (XNC2_2974): DNA adenine methylase [K06223; EC 2.1.1.72]

Name of this pathway: Mismatch repair - Xenorhabdus nematophila AN6/1
KEGG pathway xnm03430
Class: Genetic Information Processing > Replication and repair

DNA mismatch repair (MMR) is a highly conserved biological pathway that plays a key role in maintaining genomic stability. MMR corrects DNA mismatches generated during DNA replication, thereby preventing mutations from becoming permanent in dividing cells. MMR also suppresses homologous recombination and was recently shown to play a role in DNA damage signaling. Defects in MMR are associated with genome-wide instability, predisposition to certain types of cancer including HNPCC, resistance to certain chemotherapeutic agents, and abnormalities in meiosis and sterility in mammalian systems. The Escherichia coli MMR pathway has been extensively studied and is well characterized. In E. coli, the mismatch-activated MutS-MutL-ATP complex licenses MutH to incise the nearest unmethylated GATC sequence. UvrD and an exonuclease generate a gap. This gap is filled by pol III and DNA ligase. The GATC sites are then methylated by Dam. Several human MMR proteins have been identified based on their homology to E. coli MMR proteins. These include human homologs of MutS and MutL. Although E. coli MutS and MutL proteins are homodimers, human MutS and MutL homologs are heterodimers. The role of hemimethylated dGATC sites as a signal for strand discrimination is not conserved from E. coli to human. Human MMR is presumed to be nick-directed in vivo, and is thought to discriminate daughter and template strands using a strand-specific nick.
